One subsystem of 585528.11 (emmamglass/bacterialvaginosis_interactions), a genome-scale metabolic model of Gardnerella vaginalis ATCC 14018 = JCM 11026: 11 reactions and 11 genes.
The model file names no subsystems; reactions are grouped by the subsystem or pathway that their identifiers have in BiGG, VMH, KEGG or MetaCyc, so a group may be only a fragment of its pathway.
The model names genes by KEGG entries, such as gvg:HMPREF0421_20315. These are probably homologs, not this organism's own genes.

- L-Homoserine + NAD <-> NADH + H+ + L-Aspartate4-semialdehyde in the cytosol. Homoserine Dehydrogenase (EC 1.1.1.3), encoded by gvg:HMPREF0421_20315.
- 4-Phospho-L-aspartate + NADPH + H+ <-> L-Aspartate4-semialdehyde + NADP + Phosphate in the cytosol. Aspartate-Semialdehyde Dehydrogenase (EC 1.2.1.11), encoded by gvg:HMPREF0421_20040 or kci:CKCE_0405.
- NADP + L-Homoserine <-> NADPH + H+ + L-Aspartate4-semialdehyde in the cytosol. Homoserine Dehydrogenase (EC 1.1.1.3), encoded by gvg:HMPREF0421_20315.
- ATP + L-Aspartate <-> ADP + 4-Phospho-L-aspartate in the cytosol. Aspartate Kinase (EC 2.7.2.4), encoded by gvg:HMPREF0421_20042 or blo:BL0493.
- ATP + L-Homoserine -> ADP + H+ + O-Phospho-L-homoserine in the cytosol. ATP:L-homoserine O-phosphotransferase (EC 2.7.1.39), encoded by gvg:HMPREF0421_20316 or gvg:HMPREF0421_20507.
- O-Phospho-L-homoserine + H2O -> L-Threonine + Phosphate in the cytosol. O-Phospho-L-homoserine phospho-lyase (adding water) (EC 4.2.3.1, 4.2.99.2), encoded by gvg:HMPREF0421_20865.
- Creatine + H2O -> Urea + Sarcosine in the cytosol. Creatine amidinohydrolase (EC 3.5.3.3), encoded by bph:Bphy_6284.
- phosphoserine + H2O -> Phosphate + L-Serine in the cytosol. L-O-Phosphoserine phosphohydrolase (EC 3.1.3.3), encoded by gvg:HMPREF0421_20795.
- L-Serine -> NH3 + Pyruvate in the cytosol. L-Serine Ammonia-Lyase (EC 4.2.1.13, 4.3.1.17, 4.3.1.19), encoded by gvg:HMPREF0421_20456.
- 5-10-Methylenetetrahydrofolate + H2O + Glycine <-> L-Serine + Tetrahydrofolate in the cytosol. 5,10-Methylenetetrahydrofolate:glycine hydroxymethyltransferase (EC 2.1.2.1), no gene assigned.
- Indoleglycerol phosphate + L-Serine <-> L-Tryptophan + H2O + Glyceraldehyde3-phosphate in the cytosol. L-Serine Hydro-Lyase [Adding 1-C-(Indol-3-Yl)Glycerol 3-Phosphate; L-Tryptophan And Glyceraldehyde-3-Phosphate-Forming] (EC 4.2.1.20), no gene assigned.

Genes: gvg:HMPREF0421_20865, gvg:HMPREF0421_20040, kci:CKCE_0405, gvg:HMPREF0421_20456, gvg:HMPREF0421_20315, gvg:HMPREF0421_20042, blo:BL0493, gvg:HMPREF0421_20316, gvg:HMPREF0421_20507, bph:Bphy_6284, gvg:HMPREF0421_20795

Subsystem: Glycine, serine and threonine metabolism